One subsystem of AGORA2 Salmonella enterica subsp enterica serovar Agona str 62 H 72, a genome-scale metabolic model of Salmonella enterica subsp enterica serovar Agona str 62 H 72, version 2.01: 20 reactions and 35 genes.

1. aspartate kinase, irreversible
   L-aspartate + ATP → 4-Phospho-L-aspartate + ADP  (cytosol)
   Genes: 1265666.3.1185.peg or 1265666.3.1419.peg or 1265666.3.2090.peg

2. aspartate-semialdehyde dehydrogenase, EC 1.2.1.11
   L-Aspartate 4-semialdehyde + NADP+ + phosphate ⇌ 4-Phospho-L-aspartate + H+ + NADPH  (cytosol)
   Genes: 1265666.3.958_2.peg
   MetaNetX MNXR832

3. Choline sulfate sulfohydrolase, EC 3.1.6.6
   Choline sulfate + H2O → Choline + H+ + sulfate  (cytosol)
   Genes: SA62_RS24190
   MetaNetX MNXR1156

4. choline dehydrogenase, EC 1.1.1.-, 1.1.1.1
   Choline + NAD+ → betaine aldehyde + H+ + NADH  (cytosol)
   Genes: WP_000864936.1 or WP_000152567.1 or SA62_RS16500 or SA62_RS24955 or SA62_RS27865
   Rhea 33054; KEGG R08557; MetaNetX MNXR96697

5. homoserine dehydrogenase (NADH), EC 1.1.1.3
   L-homoserine + NAD+ ⇌ L-Aspartate 4-semialdehyde + H+ + NADH  (cytosol)
   Genes: 1265666.3.1185_1.peg or 1265666.3.1419_1.peg
   MetaNetX MNXR3044

6. homoserine dehydrogenase (NADPH), EC 1.1.1.3
   L-homoserine + NADP+ ⇌ L-Aspartate 4-semialdehyde + H+ + NADPH  (cytosol)
   Genes: 1265666.3.1185.peg or 1265666.3.1419.peg
   MetaNetX MNXR3045

7. homoserine kinase, EC 2.7.1.39
   ATP + L-homoserine → ADP + H+ + O-phosphonato-L-homoserine(2-)  (cytosol)
   Genes: 1265666.3.1184_6.peg
   Rhea 13988; KEGG R01771; MetaNetX MNXR100737

8. Threonine Synthase, EC 4.2.3.1
   H2O + O-phosphonato-L-homoserine(2-) → phosphate + L-threonine  (cytosol)
   Genes: 1265666.3.1183.peg
   KEGG R01466; MetaNetX MNXR104846

9. Threonine aldolase
   L-threonine → Acetaldehyde + Glycine  (cytosol)
   Genes: 1265666.3.4366.peg

10. glycine-cleavage complex, EC 1.4.4.2
   Glycine + H+ + Lipoylprotein → S-Aminomethyldihydrolipoylprotein + CO2  (cytosol)
   Genes: SA62_RS09180
   MetaNetX MNXR55549

11. glycine cleavage complex, EC 2.1.2.10
   S-Aminomethyldihydrolipoylprotein + 5,6,7,8-Tetrahydrofolate → Dihydrolipolprotein + 5,10-Methylenetetrahydrofolate + Ammonium  (cytosol)
   Genes: (SA62_RS09190 and SA62_RS09185) or (WP_001028589.1 or SA62_RS15105)
   MetaNetX MNXR82977

12. glycine-cleavage complex, EC 1.8.1.4
   Dihydrolipolprotein + NAD+ → H+ + Lipoylprotein + NADH  (cytosol)
   Genes: (SA62_RS09180 and SA62_RS09185) or (unknown gene and SA62_RS09185 and unknown gene) or WP_000972961.1
   MetaNetX MNXR2572

13. Glycine Hydroxymethyltransferase, Reversible, EC 2.1.2.1
   L-serine + 5,6,7,8-Tetrahydrofolate ⇌ Glycine + H2O + 5,10-Methylenetetrahydrofolate  (cytosol)
   Genes: 1265666.3.3153.peg
   Rhea 15484; KEGG R00945; MetaNetX MNXR100142

14. glycine C-acetyltransferase irreversible
   Acetyl-CoA + Glycine → L-2-amino-3-oxobutanoic acid + CoA  (cytosol)
   Genes: 1265666.3.1964_4.peg

15. L-threonine dehydrogenase, EC 1.1.1.103
   NAD+ + L-threonine → L-2-amino-3-oxobutanoic acid + H+ + NADH  (cytosol)
   Genes: 1265666.3.1965.peg
   MetaNetX MNXR69968

16. L-Threonine Deaminase, EC 4.3.1.19
   L-threonine → 2-Oxobutanoate + Ammonium  (cytosol)
   Genes: 1265666.3.1391_3.peg or 1265666.3.210_2.peg
   KEGG R00996; MetaNetX MNXR104714

17. O-carbamoyl-L-serine ammonia-lyase (decarboxylating; pyruvate-forming)
   H2O + H+ + O-Carbamoyl-L-serine ⇌ CO2 + 2 Ammonium + Pyruvate  (cytosol)
   Genes: WP_000624277.1 or WP_001518989.1 or WP_000626384.1

18. Phosphoserine Transaminase, EC 2.6.1.52
   3-phosphonatooxypyruvate(3-) + L-glutamate → 2-Oxoglutarate + O-Phospho-L-serine  (cytosol)
   Genes: 1265666.3.2489_2.peg
   Rhea 14332; KEGG R04173; MetaNetX MNXR103225

19. Phosphoserine Phosphatase (L-Serine), EC 3.1.3.3
   H2O + O-Phospho-L-serine → phosphate + L-serine  (cytosol)
   Genes: 1265666.3.1207_4.peg or 1265666.3.1208_4.peg or 1265666.3.4593_4.peg
   Rhea 21211; KEGG R00582; MetaNetX MNXR103260

20. d_Serine deaminase, EC 4.3.1.18
   D-serine → Ammonium + Pyruvate  (cytosol)
   Genes: SA62_RS25525 or WP_000427987.1
   MetaNetX MNXR84189

Subsystem: Glycine, serine, alanine, and threonine metabolism